C_beijerinckii_791 (DriesClose/Validation-PaRMMoSaHN): L-serine degradation
Organism: an organism or community that the file does not name
3 reactions and 2 genes.

- L-Serine => Pyruvate + NH3 in the cytosol. L-serine ammonia-lyase (EC 4.3.1.17, 4.2.1.13), encoded by HFBJIN_22905 and HFBJIN_22910.
- L-Serine <=> H2O + Dehydroalanine in the cytosol. L-Serine hydro-lyase (deaminating) (EC 4.3.1.17, 4.2.1.13), encoded by HFBJIN_22905 and HFBJIN_22910.
- H2O + Dehydroalanine => Pyruvate + NH3 in the cytosol. 2-Aminoacrylate aminohydrolase (EC 4.3.1.17, 4.2.1.13), encoded by HFBJIN_22905 and HFBJIN_22910.

Genes: HFBJIN_22905, HFBJIN_22910